Methane metabolism - Marinobacter sp. CA1
KEGG pathway maca00680
Organism: Marinobacter sp. CA1 (Prokaryotes > Bacteria > other Gammaproteobacteria > Marinobacter)
Genes are placed on KEGG's reference pathway by orthology. The organism may not use every step.
Only part of this genome's gene assignments is listed here.
Class: Metabolism > Energy metabolism

## Serine biosynthesis, glycerate-3P => serine (module M00020, complete in this genome)
1. 3-Phospho-D-glycerate => 3-Phosphonooxypyruvate. 3-Phospho-D-glycerate + NAD+ <=> 3-Phosphonooxypyruvate + NADH + H+ (R01513, EC 1.1.1.95). Catalysed by D-3-phosphoglycerate dehydrogenase / 2-oxoglutarate reductase: serA (J2887_06960).
2. 3-Phosphonooxypyruvate => O-Phospho-L-serine. O-Phospho-L-serine + 2-Oxoglutarate <=> 3-Phosphonooxypyruvate + L-Glutamate (R04173, EC 2.6.1.52). Catalysed by phosphoserine aminotransferase: serC (J2887_12410).
3. O-Phospho-L-serine => L-Serine. O-Phospho-L-serine + H2O <=> L-Serine + Orthophosphate (R00582, EC 3.1.3.3). Catalysed by phosphoserine phosphatase: serB (J2887_07235); phosphoserine / homoserine phosphotransferase: thrH (J2887_10890).

## Further reactions
- Glycine => L-Serine. 5,10-Methylenetetrahydrofolate + Glycine + H2O <=> Tetrahydrofolate + L-Serine (R00945, EC 2.1.2.1). Catalysed by glycine hydroxymethyltransferase: J2887_00985.
- 2-Phospho-D-glycerate <=> Phosphoenolpyruvate. 2-Phospho-D-glycerate <=> Phosphoenolpyruvate + H2O (R00658, EC 4.2.1.11). Catalysed by enolase 1/2/3: eno (J2887_13165).
- Phosphoenolpyruvate => Oxaloacetate. Orthophosphate + Oxaloacetate <=> H2O + Phosphoenolpyruvate + CO2 (R00345, EC 4.1.1.31). Catalysed by phosphoenolpyruvate carboxylase: ppc (J2887_15785).
- Acetyl phosphate <=> Acetyl-CoA. Acetyl-CoA + Orthophosphate <=> CoA + Acetyl phosphate (R00230, EC 2.3.1.8). Catalysed by phosphate acetyltransferase: pta (J2887_12140).
- Acetate <=> Acetyl-CoA. ATP + Acetate + CoA <=> AMP + Diphosphate + Acetyl-CoA (R00235, EC 6.2.1.1). Catalysed by acetyl-CoA synthetase: J2887_16135.
- Glycerone phosphate <=> D-Fructose 1,6-bisphosphate. D-Fructose 1,6-bisphosphate <=> Glycerone phosphate + D-Glyceraldehyde 3-phosphate (R01068, EC 4.1.2.13). Catalysed by fructose-bisphosphate aldolase, class I: J2887_12650; fructose-bisphosphate aldolase, class II: J2887_04730.
- L-Serine => 5,10-Methylenetetrahydromethanopterin. L-Serine + 5,6,7,8-Tetrahydromethanopterin <=> 5,10-Methylenetetrahydromethanopterin + Glycine + H2O (R09099, EC 2.1.2.1). Catalysed by glycine hydroxymethyltransferase: J2887_00985.
- S-Formylglutathione => Formate. S-Formylglutathione + H2O <=> Formate + Glutathione (R00527, EC 3.1.2.12). Catalysed by S-formylglutathione hydrolase: fghA (J2887_08775).

## Modules complete in this genome
- Serine biosynthesis, glycerate-3P => serine (M00020)
